One subsystem of mouse brain-specific GEM (BaloniLab/iMiceBrain), a genome-scale metabolic model of Mus musculus: 1729 reactions and 259 genes (part 1 of 11).

reaction | equation | compartment | EC | gene rule | PMID
Fatty acid transport via diffusion | Phytanate [extracellular] <-> Phytanate [cytoplasm] | several | - | - | -
Transport of Sphingomyelin (D18:1/15:0), Active Transport | H2O [cytoplasm] + ATP [cytoplasm] + Sm (D18:1/15:0), Sphingomyelin [cytoplasm] -> H+ [cytoplasm] + ADP [cytoplasm] + Orthophosphate [cytoplasm] + Sm (D18:1/15:0), Sphingomyelin [extracellular] | several | - | Abcb1b or Abcc1 | -
Transport of Phenylpyruvate via Proton Symport | H+ [extracellular] + Keto-Phenylpyruvate [extracellular] <-> H+ [cytoplasm] + Keto-Phenylpyruvate [cytoplasm] | several | - | Slc16a1 or Slc16a7 or Slc16a3 | -
T4 transport via facilitated diffusion | L-Thyroxine [extracellular] <-> L-Thyroxine [cytoplasm] | several | - | Slc16a2 | -
T4 transport via bicarbonate countertransport | Bicarbonate [cytoplasm] + L-Thyroxine [extracellular] <-> Bicarbonate [extracellular] + L-Thyroxine [cytoplasm] | several | - | Slco1c1 or Slco1a5 or Slco4a1 or Slco2b1 | -
Estrone 3-sulfate transport via bicarbonate countertransport | Bicarbonate [cytoplasm] + Estrone 3-Sulfate [extracellular] <-> Bicarbonate [extracellular] + Estrone 3-Sulfate [cytoplasm] | several | - | Slco2b1 or Slco1c1 or Slco1a5 or Slco3a1 or Slco4a1 or Slco1b2 | -
Estrone-Sulphate Transport by ABCa11 | H2O [cytoplasm] + ATP [cytoplasm] + Estrone 3-Sulfate [cytoplasm] -> H+ [cytoplasm] + ADP [cytoplasm] + Orthophosphate [cytoplasm] + Estrone 3-Sulfate [extracellular] | several | - | Abcc4 | -
Resistance-Nodulation-Cell Division (RND) TCDB:2.A.60.1.5 | Bicarbonate [cytoplasm] + Estrone 3-Sulfate [extracellular] + 1-(S-Glutathionyl)-2,4-Dinitrobenzene [cytoplasm] -> Bicarbonate [extracellular] + Estrone 3-Sulfate [cytoplasm] + 1-(S-Glutathionyl)-2,4-Dinitrobenzene [extracellular] | several | - | Slco2b1 | -
Resistance-Nodulation-Cell Division (RND) TCDB:2.A.60.1.14 | Bicarbonate [extracellular] + 1-(S-Glutathionyl)-2,4-Dinitrobenzene [extracellular] + Acetylcholine [cytoplasm] -> Bicarbonate [cytoplasm] + 1-(S-Glutathionyl)-2,4-Dinitrobenzene [cytoplasm] + Acetylcholine [extracellular] | several | - | Slco1a5 | -
Resistance-Nodulation-Cell Division (RND) TCDB:2.A.60.1.5 | Bicarbonate [cytoplasm] + 1-(S-Glutathionyl)-2,4-Dinitrobenzene [cytoplasm] + Prostaglandin-A2 [extracellular] -> Bicarbonate [extracellular] + 1-(S-Glutathionyl)-2,4-Dinitrobenzene [extracellular] + Prostaglandin-A2 [cytoplasm] | several | - | Slco2b1 | -
Resistance-Nodulation-Cell Division (RND) TCDB:2.A.60.1.14 | Bicarbonate [extracellular] + 1-(S-Glutathionyl)-2,4-Dinitrobenzene [extracellular] + Dopamine [cytoplasm] -> Bicarbonate [cytoplasm] + 1-(S-Glutathionyl)-2,4-Dinitrobenzene [cytoplasm] + Dopamine [extracellular] | several | - | Slco1a5 | -
Resistance-Nodulation-Cell Division (RND) TCDB:2.A.60.1.5 | Bicarbonate [cytoplasm] + 1-(S-Glutathionyl)-2,4-Dinitrobenzene [cytoplasm] + Leukotriene C4 [extracellular] -> Bicarbonate [extracellular] + 1-(S-Glutathionyl)-2,4-Dinitrobenzene [extracellular] + Leukotriene C4 [cytoplasm] | several | - | Slco2b1 | -
Resistance-Nodulation-Cell Division (RND) TCDB:2.A.60.1.14 | Bicarbonate [extracellular] + 1-(S-Glutathionyl)-2,4-Dinitrobenzene [extracellular] + Serotonin [cytoplasm] -> Bicarbonate [cytoplasm] + 1-(S-Glutathionyl)-2,4-Dinitrobenzene [cytoplasm] + Serotonin [extracellular] | several | - | Slco1a5 | -
Resistance-Nodulation-Cell Division (RND) TCDB:2.A.60.1.5 | Bicarbonate [cytoplasm] + 1-(S-Glutathionyl)-2,4-Dinitrobenzene [cytoplasm] + Leukotriene A4 [extracellular] -> Bicarbonate [extracellular] + 1-(S-Glutathionyl)-2,4-Dinitrobenzene [extracellular] + Leukotriene A4 [cytoplasm] | several | - | Slco2b1 | -
Resistance-Nodulation-Cell Division (RND) TCDB:2.A.60.1.14 | Histamine [cytoplasm] + Bicarbonate [extracellular] + 1-(S-Glutathionyl)-2,4-Dinitrobenzene [extracellular] -> Bicarbonate [cytoplasm] + 1-(S-Glutathionyl)-2,4-Dinitrobenzene [cytoplasm] + Histamine [extracellular] | several | - | Slco1a5 | -
Resistance-Nodulation-Cell Division (RND) TCDB:2.A.60.1.5 | Bicarbonate [cytoplasm] + 1-(S-Glutathionyl)-2,4-Dinitrobenzene [cytoplasm] + Prostaglandin-E3 [extracellular] -> Bicarbonate [extracellular] + 1-(S-Glutathionyl)-2,4-Dinitrobenzene [extracellular] + Prostaglandin-E3 [cytoplasm] | several | - | Slco2b1 | -
Resistance-Nodulation-Cell Division (RND) TCDB:2.A.60.1.14 | Bicarbonate [extracellular] + 1-(S-Glutathionyl)-2,4-Dinitrobenzene [extracellular] + Norepinephrine [cytoplasm] -> Bicarbonate [cytoplasm] + 1-(S-Glutathionyl)-2,4-Dinitrobenzene [cytoplasm] + Norepinephrine [extracellular] | several | - | Slco1a5 | -
Resistance-Nodulation-Cell Division (RND) TCDB:2.A.60.1.5 | Bicarbonate [cytoplasm] + 1-(S-Glutathionyl)-2,4-Dinitrobenzene [cytoplasm] + Arachidonate [extracellular] -> Bicarbonate [extracellular] + 1-(S-Glutathionyl)-2,4-Dinitrobenzene [extracellular] + Arachidonate [cytoplasm] | several | - | Slco2b1 | -
Fatty acid electroneutral transport | Sodium [cytoplasm] + Arachidonate [cytoplasm] <-> Sodium [extracellular] + Arachidonate [extracellular] | several | - | Slc27a5 | -
Resistance-Nodulation-Cell Division (RND) TCDB:2.A.60.1.2 | Bicarbonate [cytoplasm] + Reduced Glutathione [cytoplasm] + Arachidonate [extracellular] <-> Bicarbonate [extracellular] + Reduced Glutathione [extracellular] + Arachidonate [cytoplasm] | several | - | Slco2a1 | -
ATP-binding Cassette (ABC) TCDB:3.A.1.211.1 | H2O [cytoplasm] + ATP [cytoplasm] + Arachidonate [cytoplasm] -> H+ [cytoplasm] + ADP [cytoplasm] + Orthophosphate [cytoplasm] + Arachidonate [extracellular] | several | - | Abca1 | -
Resistance-Nodulation-Cell Division (RND) TCDB:2.A.60.1.5 | Bicarbonate [cytoplasm] + Arachidonate [extracellular] + Glutathionyl-Leuc4 [cytoplasm] -> Bicarbonate [extracellular] + Arachidonate [cytoplasm] + Glutathionyl-Leuc4 [extracellular] | several | - | Slco2b1 | -
Resistance-Nodulation-Cell Division (RND) TCDB:2.A.60.1.14 | Histamine [cytoplasm] + Bicarbonate [extracellular] + Glutathionyl-Leuc4 [extracellular] -> Bicarbonate [cytoplasm] + Glutathionyl-Leuc4 [cytoplasm] + Histamine [extracellular] | several | - | Slco1a5 | -
Resistance-Nodulation-Cell Division (RND) TCDB:2.A.60.1.14 | Bicarbonate [cytoplasm] + Glutathionyl-Leuc4 [cytoplasm] + Ursodeoxycholate [extracellular] -> Bicarbonate [extracellular] + Glutathionyl-Leuc4 [extracellular] + Ursodeoxycholate [cytoplasm] | several | - | Slco1a5 | -
Ursodeoxycholic acid transport via bicarbonate countertransport | Bicarbonate [cytoplasm] + Ursodeoxycholate [extracellular] <-> Bicarbonate [extracellular] + Ursodeoxycholate [cytoplasm] | several | - | Slco1b2 or Slco2b1 or Slc51b or Slc51a | -
Transport of Bile Acid, Ursodeoxycholate, Active Transport | H2O [cytoplasm] + ATP [cytoplasm] + Ursodeoxycholate [cytoplasm] -> H+ [cytoplasm] + ADP [cytoplasm] + Orthophosphate [cytoplasm] + Ursodeoxycholate [extracellular] | several | - | Abcc3 or Abcb11 or Abcc2 or Abcc4 | -
Resistance-Nodulation-Cell Division (RND) TCDB:2.A.60.1.14 | Bicarbonate [cytoplasm] + S-Glutathionyl-Ethacrynic-Acid [cytoplasm] + Ursodeoxycholate [extracellular] -> Bicarbonate [extracellular] + S-Glutathionyl-Ethacrynic-Acid [extracellular] + Ursodeoxycholate [cytoplasm] | several | - | Slco1a5 | -
Resistance-Nodulation-Cell Division (RND) TCDB:2.A.60.1.14 | Bicarbonate [extracellular] + Dopamine [cytoplasm] + S-Glutathionyl-Ethacrynic-Acid [extracellular] -> Bicarbonate [cytoplasm] + S-Glutathionyl-Ethacrynic-Acid [cytoplasm] + Dopamine [extracellular] | several | - | Slco1a5 | -
Resistance-Nodulation-Cell Division (RND) TCDB:2.A.60.1.5 | Bicarbonate [cytoplasm] + Leukotriene A4 [extracellular] + S-Glutathionyl-Ethacrynic-Acid [cytoplasm] -> Bicarbonate [extracellular] + Leukotriene A4 [cytoplasm] + S-Glutathionyl-Ethacrynic-Acid [extracellular] | several | - | Slco2b1 | -
Resistance-Nodulation-Cell Division (RND) TCDB:2.A.60.1.14 | Bicarbonate [extracellular] + S-Glutathionyl-Ethacrynic-Acid [extracellular] + Serotonin [cytoplasm] -> Bicarbonate [cytoplasm] + S-Glutathionyl-Ethacrynic-Acid [cytoplasm] + Serotonin [extracellular] | several | - | Slco1a5 | -
Resistance-Nodulation-Cell Division (RND) TCDB:2.A.60.1.5 | Bicarbonate [cytoplasm] + S-Glutathionyl-Ethacrynic-Acid [cytoplasm] + Prostaglandin-E3 [extracellular] -> Bicarbonate [extracellular] + S-Glutathionyl-Ethacrynic-Acid [extracellular] + Prostaglandin-E3 [cytoplasm] | several | - | Slco2b1 | -
Resistance-Nodulation-Cell Division (RND) TCDB:2.A.60.1.14 | Bicarbonate [extracellular] + S-Glutathionyl-Ethacrynic-Acid [extracellular] + Norepinephrine [cytoplasm] -> Bicarbonate [cytoplasm] + S-Glutathionyl-Ethacrynic-Acid [cytoplasm] + Norepinephrine [extracellular] | several | - | Slco1a5 | -
Resistance-Nodulation-Cell Division (RND) TCDB:2.A.60.1.14 | Bicarbonate [cytoplasm] + S-Glutathionyl-Ethacrynic-Acid [cytoplasm] + Glycocholate [extracellular] -> Bicarbonate [extracellular] + S-Glutathionyl-Ethacrynic-Acid [extracellular] + Glycocholate [cytoplasm] | several | - | Slco1a5 | -
Resistance-Nodulation-Cell Division (RND) TCDB:2.A.60.1.14 | Histamine [cytoplasm] + Bicarbonate [extracellular] + S-Glutathionyl-Ethacrynic-Acid [extracellular] -> Bicarbonate [cytoplasm] + S-Glutathionyl-Ethacrynic-Acid [cytoplasm] + Histamine [extracellular] | several | - | Slco1a5 | -
ATP-Binding Cassette (ABC) Tcdb:3.A.1.208.15 | H2O [cytoplasm] + ATP [cytoplasm] + S-Glutathionyl-Ethacrynic-Acid [cytoplasm] -> H+ [cytoplasm] + ADP [cytoplasm] + Orthophosphate [cytoplasm] + S-Glutathionyl-Ethacrynic-Acid [extracellular] | several | - | Abcc5 | -
Resistance-Nodulation-Cell Division (RND) TCDB:2.A.60.1.14 | Bicarbonate [extracellular] + S-Glutathionyl-Ethacrynic-Acid [extracellular] + Acetylcholine [cytoplasm] -> Bicarbonate [cytoplasm] + S-Glutathionyl-Ethacrynic-Acid [cytoplasm] + Acetylcholine [extracellular] | several | - | Slco1a5 | -
Resistance-Nodulation-Cell Division (RND) TCDB:2.A.60.1.5 | Bicarbonate [cytoplasm] + S-Glutathionyl-Ethacrynic-Acid [cytoplasm] + Prostaglandin H2 [extracellular] -> Bicarbonate [extracellular] + Prostaglandin H2 [cytoplasm] + S-Glutathionyl-Ethacrynic-Acid [extracellular] | several | - | Slco2b1 | -
Bicarbonate transport (Na/HCO3 1:3 cotransport) | Sodium [extracellular] + 3 Bicarbonate [extracellular] <-> Sodium [cytoplasm] + 3 Bicarbonate [cytoplasm] | several | - | Slc4a5 or Slc4a4 | -
Bilirubin transport via bicarbonate countertransport | Bicarbonate [cytoplasm] + Bilirubin [extracellular] <-> Bicarbonate [extracellular] + Bilirubin [cytoplasm] | several | - | Slco2b1 | -
Resistance-Nodulation-Cell Division (RND) TCDB:2.A.60.1.14 | Bicarbonate [cytoplasm] + Reduced Glutathione [cytoplasm] + Bilirubin [extracellular] <-> Bicarbonate [extracellular] + Bilirubin [cytoplasm] + Reduced Glutathione [extracellular] | several | - | Slco1a5 | -
Resistance-Nodulation-Cell Division (RND) TCDB:2.A.60.1.5 | Bicarbonate [cytoplasm] + Reduced Glutathione [cytoplasm] + Mono(Glucosyluronic Acid)Bilirubin [extracellular] <-> Bicarbonate [extracellular] + Reduced Glutathione [extracellular] + Mono(Glucosyluronic Acid)Bilirubin [cytoplasm] | several | - | Slco2b1 | -
Bilirubin monoglucuronide transport via bicarbonate countertransport | Bicarbonate [cytoplasm] + Mono(Glucosyluronic Acid)Bilirubin [extracellular] <-> Bicarbonate [extracellular] + Mono(Glucosyluronic Acid)Bilirubin [cytoplasm] | several | - | Slco2b1 or Slco1b2 | -
Bilirubin monoglucuronide transport MDR | H2O [cytoplasm] + ATP [cytoplasm] + Mono(Glucosyluronic Acid)Bilirubin [cytoplasm] -> H+ [cytoplasm] + ADP [cytoplasm] + Orthophosphate [cytoplasm] + Mono(Glucosyluronic Acid)Bilirubin [extracellular] | several | - | Abcc1 | -
Resistance-Nodulation-Cell Division (RND) TCDB:2.A.60.1.5 | Bicarbonate [cytoplasm] + Mono(Glucosyluronic Acid)Bilirubin [extracellular] + Glutathionyl-Leuc4 [cytoplasm] -> Bicarbonate [extracellular] + Mono(Glucosyluronic Acid)Bilirubin [cytoplasm] + Glutathionyl-Leuc4 [extracellular] | several | - | Slco2b1 | -
Resistance-Nodulation-Cell Division (RND) TCDB:2.A.60.1.14 | Bicarbonate [extracellular] + Norepinephrine [cytoplasm] + Glutathionyl-Leuc4 [extracellular] -> Bicarbonate [cytoplasm] + Glutathionyl-Leuc4 [cytoplasm] + Norepinephrine [extracellular] | several | - | Slco1a5 | -
Resistance-Nodulation-Cell Division (RND) TCDB:2.A.60.1.5 | Bicarbonate [cytoplasm] + Glutathionyl-Leuc4 [cytoplasm] + Prostaglandin F2Alpha [extracellular] -> Bicarbonate [extracellular] + Glutathionyl-Leuc4 [extracellular] + Prostaglandin F2Alpha [cytoplasm] | several | - | Slco2b1 | -
Resistance-Nodulation-Cell Division (RND) TCDB:2.A.60.1.14 | Bicarbonate [extracellular] + Acetylcholine [cytoplasm] + Glutathionyl-Leuc4 [extracellular] -> Bicarbonate [cytoplasm] + Glutathionyl-Leuc4 [cytoplasm] + Acetylcholine [extracellular] | several | - | Slco1a5 | -
Resistance-Nodulation-Cell Division (RND) TCDB:2.A.60.1.5 | Bicarbonate [cytoplasm] + Glutathionyl-Leuc4 [cytoplasm] + 3Beta-Hydroxyandrost-5-En-17-One 3-Sulfate [extracellular] -> Bicarbonate [extracellular] + Glutathionyl-Leuc4 [extracellular] + 3Beta-Hydroxyandrost-5-En-17-One 3-Sulfate [cytoplasm] | several | - | Slco2b1 | -
Resistance-Nodulation-Cell Division (RND) TCDB:2.A.60.1.14 | Bicarbonate [extracellular] + Serotonin [cytoplasm] + Glutathionyl-Leuc4 [extracellular] -> Bicarbonate [cytoplasm] + Glutathionyl-Leuc4 [cytoplasm] + Serotonin [extracellular] | several | - | Slco1a5 | -
Resistance-Nodulation-Cell Division (RND) TCDB:2.A.60.1.5 | Bicarbonate [cytoplasm] + Estrone 3-Sulfate [extracellular] + Glutathionyl-Leuc4 [cytoplasm] -> Bicarbonate [extracellular] + Estrone 3-Sulfate [cytoplasm] + Glutathionyl-Leuc4 [extracellular] | several | - | Slco2b1 | -
Resistance-Nodulation-Cell Division (RND) TCDB:2.A.60.1.14 | Bicarbonate [extracellular] + Dopamine [cytoplasm] + Glutathionyl-Leuc4 [extracellular] -> Bicarbonate [cytoplasm] + Dopamine [extracellular] + Glutathionyl-Leuc4 [cytoplasm] | several | - | Slco1a5 | -
Resistance-Nodulation-Cell Division (RND) TCDB:2.A.60.1.14 | Bicarbonate [cytoplasm] + Glutathionyl-Leuc4 [cytoplasm] + Glycoursodeoxycholate [extracellular] -> Bicarbonate [extracellular] + Glutathionyl-Leuc4 [extracellular] + Glycoursodeoxycholate [cytoplasm] | several | - | Slco1a5 | -
Folate Transport by OATP | Bicarbonate [cytoplasm] + Folate [extracellular] <-> Bicarbonate [extracellular] + Folate [cytoplasm] | several | - | Slco2b1 or Slco1a5 | -
Folate Transport via Anion Antiport | H2O [cytoplasm] + Folate [extracellular] <-> H2O [extracellular] + Folate [cytoplasm] | several | - | Slc19a1 | -
Folate Transport by ABCa11 | H2O [cytoplasm] + ATP [cytoplasm] + Folate [cytoplasm] -> H+ [cytoplasm] + ADP [cytoplasm] + Orthophosphate [cytoplasm] + Folate [extracellular] | several | - | Abcc1 or Abcc2 or Abcb4 or Abcc4 or Abcc5 or Abcg2 | -
Folate transport via proton simport | H+ [extracellular] + Folate [extracellular] -> H+ [cytoplasm] + Folate [cytoplasm] | several | - | Slc46a1 | -
Folate Transport by Oats | Sulfate [cytoplasm] + Folate [extracellular] <-> Folate [cytoplasm] + Sulfate [extracellular] | several | - | Slc22a7 or Slc22a8 | -
Folate transport via anion exchange | Folate [extracellular] + Hydroxide Ion [cytoplasm] <-> Folate [cytoplasm] + Hydroxide Ion [extracellular] | several | - | - | -
Folate Transport by Oat1 | Sodium [extracellular] + 2-Oxoglutarate [cytoplasm] + Folate [extracellular] <-> Sodium [cytoplasm] + 2-Oxoglutarate [extracellular] + Folate [cytoplasm] | several | - | Slc22a6 | -
Major Facilitator(MFS) TCDB:2.A.1.13.1 | 2-Oxoglutarate [cytoplasm] + Pyruvate [extracellular] <-> Pyruvate [cytoplasm] + 2-Oxoglutarate [extracellular] | several | - | Slc16a1 | -
Major Facilitator(MFS) TCDB:2.A.1.13.1 | 2-Oxoglutarate [extracellular] + Formate [cytoplasm] <-> 2-Oxoglutarate [cytoplasm] + Formate [extracellular] | several | - | Slc16a1 | -
Major Facilitator(MFS) TCDB:2.A.1.13.1 | 2-Oxoglutarate [extracellular] + All-Trans-Retinoate [cytoplasm] <-> 2-Oxoglutarate [cytoplasm] + All-Trans-Retinoate [extracellular] | several | - | Slc16a1 | -
Transport of Homovanillate by Oat3 | 2-Oxoglutarate [extracellular] + Homovanillate [cytoplasm] <-> 2-Oxoglutarate [cytoplasm] + Homovanillate [extracellular] | several | - | Slc22a8 | -
Major Facilitator(MFS) TCDB:2.A.1.13.1 | 2-Oxoglutarate [extracellular] + (R)-3-Hydroxybutyrate [cytoplasm] <-> 2-Oxoglutarate [cytoplasm] + (R)-3-Hydroxybutyrate [extracellular] | several | - | Slc16a1 | -
Major Facilitator(MFS) TCDB:2.A.1.13.1 | Butyrate [cytoplasm] + 2-Oxoglutarate [extracellular] <-> Butyrate [extracellular] + 2-Oxoglutarate [cytoplasm] | several | - | Slc16a1 | -
AKG transport via sodium symport | 3 Sodium [extracellular] + 2-Oxoglutarate [extracellular] <-> 3 Sodium [cytoplasm] + 2-Oxoglutarate [cytoplasm] | several | - | Slc13a3 | -
Major Facilitator(MFS) TCDB:2.A.1.13.1 | 2-Oxoglutarate [extracellular] + Acetoacetate [cytoplasm] <-> 2-Oxoglutarate [cytoplasm] + Acetoacetate [extracellular] | several | - | Slc16a1 | -
Major Facilitator(MFS) TCDB:2.A.1.13.1 | Formate [extracellular] + Acetoacetate [cytoplasm] <-> Formate [cytoplasm] + Acetoacetate [extracellular] | several | - | Slc16a1 | -
Major Facilitator(MFS) TCDB:2.A.1.13.1 | (R)-3-Hydroxybutyrate [cytoplasm] + Acetoacetate [extracellular] <-> (R)-3-Hydroxybutyrate [extracellular] + Acetoacetate [cytoplasm] | several | - | Slc16a1 | -
Acetoacetate transport via proton symport | H+ [extracellular] + Acetoacetate [extracellular] <-> H+ [cytoplasm] + Acetoacetate [cytoplasm] | several | - | Slc16a1 or Slc16a7 | -
Major Facilitator(MFS) TCDB:2.A.1.13.1 | 2-Hydroxybutyrate [extracellular] + Acetoacetate [cytoplasm] <-> 2-Hydroxybutyrate [cytoplasm] + Acetoacetate [extracellular] | several | - | Slc16a1 | -
Major Facilitator(MFS) TCDB:2.A.1.13.1 | Pyruvate [extracellular] + 2-Hydroxybutyrate [cytoplasm] <-> Pyruvate [cytoplasm] + 2-Hydroxybutyrate [extracellular] | several | - | Slc16a1 | -
2 hydroxybutyrate cotransport with proton | H+ [extracellular] + 2-Hydroxybutyrate [extracellular] <-> H+ [cytoplasm] + 2-Hydroxybutyrate [cytoplasm] | several | - | Slc16a3 or Slc16a7 or Slc16a1 | -
Major Facilitator(MFS) TCDB:2.A.1.13.1 | Acetate [extracellular] + 2-Hydroxybutyrate [cytoplasm] <-> Acetate [cytoplasm] + 2-Hydroxybutyrate [extracellular] | several | - | Slc16a1 | -
Major Facilitator(MFS) TCDB:2.A.1.13.1 | (S)-Lactate [extracellular] + 2-Hydroxybutyrate [cytoplasm] <-> (S)-Lactate [cytoplasm] + 2-Hydroxybutyrate [extracellular] | several | - | Slc16a1 | -
Major Facilitator(MFS) TCDB:2.A.1.13.1 | Butyrate [extracellular] + 2-Hydroxybutyrate [cytoplasm] <-> Butyrate [cytoplasm] + 2-Hydroxybutyrate [extracellular] | several | - | Slc16a1 | -
Major Facilitator(MFS) TCDB:2.A.1.13.1 | Propionate [extracellular] + 2-Hydroxybutyrate [cytoplasm] <-> Propionate [cytoplasm] + 2-Hydroxybutyrate [extracellular] | several | - | Slc16a1 | -
Major Facilitator(MFS) TCDB:2.A.1.13.1 | 2-Hydroxybutyrate [cytoplasm] + (R)-3-Hydroxybutyrate [extracellular] <-> 2-Hydroxybutyrate [extracellular] + (R)-3-Hydroxybutyrate [cytoplasm] | several | - | Slc16a1 | -
Major Facilitator(MFS) TCDB:2.A.1.13.1 | Formate [extracellular] + 2-Hydroxybutyrate [cytoplasm] <-> Formate [cytoplasm] + 2-Hydroxybutyrate [extracellular] | several | - | Slc16a1 | -
Major Facilitator(MFS) TCDB:2.A.1.13.1 | 2-Oxoglutarate [extracellular] + 2-Hydroxybutyrate [cytoplasm] <-> 2-Oxoglutarate [cytoplasm] + 2-Hydroxybutyrate [extracellular] | several | - | Slc16a1 | -
Major Facilitator(MFS) TCDB:2.A.1.13.1 | All-Trans-Retinoate [extracellular] + 2-Hydroxybutyrate [cytoplasm] <-> All-Trans-Retinoate [cytoplasm] + 2-Hydroxybutyrate [extracellular] | several | - | Slc16a1 | -
Major Facilitator(MFS) TCDB:2.A.1.13.1 | All-Trans-Retinoate [extracellular] + (R)-3-Hydroxybutyrate [cytoplasm] <-> All-Trans-Retinoate [cytoplasm] + (R)-3-Hydroxybutyrate [extracellular] | several | - | Slc16a1 | -
Major Facilitator(MFS) TCDB:2.A.1.13.1 | Formate [extracellular] + (R)-3-Hydroxybutyrate [cytoplasm] <-> Formate [cytoplasm] + (R)-3-Hydroxybutyrate [extracellular] | several | - | Slc16a1 | -
Major Facilitator(MFS) TCDB:2.A.1.13.1 | Pyruvate [extracellular] + (R)-3-Hydroxybutyrate [cytoplasm] <-> Pyruvate [cytoplasm] + (R)-3-Hydroxybutyrate [extracellular] | several | - | Slc16a1 | -
Major Facilitator(MFS) TCDB:2.A.1.13.1 | Acetate [extracellular] + (R)-3-Hydroxybutyrate [cytoplasm] <-> Acetate [cytoplasm] + (R)-3-Hydroxybutyrate [extracellular] | several | - | Slc16a1 | -
Major Facilitator(MFS) TCDB:2.A.1.13.1 | Acetate [extracellular] + Butyrate [cytoplasm] <-> Acetate [cytoplasm] + Butyrate [extracellular] | several | - | Slc16a1 | -
Major Facilitator(MFS) TCDB:2.A.1.13.1 | Acetate [cytoplasm] + Pyruvate [extracellular] <-> Acetate [extracellular] + Pyruvate [cytoplasm] | several | - | Slc16a1 | -
Major Facilitator(MFS) TCDB:2.A.1.13.1 | Acetate [extracellular] + Formate [cytoplasm] <-> Acetate [cytoplasm] + Formate [extracellular] | several | - | Slc16a1 | -
Major Facilitator(MFS) TCDB:2.A.1.13.1 | Acetate [extracellular] + (S)-Lactate [cytoplasm] <-> Acetate [cytoplasm] + (S)-Lactate [extracellular] | several | - | Slc16a1 | -
Major Facilitator(MFS) TCDB:2.A.1.13.1 | Propionate [cytoplasm] + Acetate [extracellular] <-> Acetate [cytoplasm] + Propionate [extracellular] | several | - | Slc16a1 | -
Major Facilitator(MFS) TCDB:2.A.1.13.1 | Acetate [cytoplasm] + 2-Oxoglutarate [extracellular] <-> Acetate [extracellular] + 2-Oxoglutarate [cytoplasm] | several | - | Slc16a1 | -
Major Facilitator(MFS) TCDB:2.A.1.13.1 | Acetate [extracellular] + All-Trans-Retinoate [cytoplasm] <-> Acetate [cytoplasm] + All-Trans-Retinoate [extracellular] | several | - | Slc16a1 | -
Major Facilitator(MFS) TCDB:2.A.1.13.1 | Acetate [extracellular] + Acetoacetate [cytoplasm] <-> Acetate [cytoplasm] + Acetoacetate [extracellular] | several | - | Slc16a1 | -
Acetate reversible transport via proton symport | H+ [extracellular] + Acetate [extracellular] <-> H+ [cytoplasm] + Acetate [cytoplasm] | several | - | - | -
Major Facilitator(MFS) TCDB:2.A.1.13.1 | Pyruvate [extracellular] + Acetoacetate [cytoplasm] <-> Pyruvate [cytoplasm] + Acetoacetate [extracellular] | several | - | Slc16a1 | -
Major Facilitator(MFS) TCDB:2.A.1.13.1 | Butyrate [cytoplasm] + Acetoacetate [extracellular] <-> Butyrate [extracellular] + Acetoacetate [cytoplasm] | several | - | Slc16a1 | -
Major Facilitator(MFS) TCDB:2.A.1.13.1 | (S)-Lactate [extracellular] + Acetoacetate [cytoplasm] <-> (S)-Lactate [cytoplasm] + Acetoacetate [extracellular] | several | - | Slc16a1 | -
Major Facilitator(MFS) TCDB:2.A.1.13.1 | Propionate [extracellular] + Acetoacetate [cytoplasm] <-> Propionate [cytoplasm] + Acetoacetate [extracellular] | several | - | Slc16a1 | -
Major Facilitator(MFS) TCDB:2.A.1.13.1 | All-Trans-Retinoate [extracellular] + Acetoacetate [cytoplasm] <-> All-Trans-Retinoate [cytoplasm] + Acetoacetate [extracellular] | several | - | Slc16a1 | -
Major Facilitator(MFS) TCDB:2.A.1.13.1 | Pyruvate [extracellular] + All-Trans-Retinoate [cytoplasm] <-> Pyruvate [cytoplasm] + All-Trans-Retinoate [extracellular] | several | - | Slc16a1 | -
Pyruvate transport in via proton symport | H+ [extracellular] + Pyruvate [extracellular] <-> H+ [cytoplasm] + Pyruvate [cytoplasm] | several | - | Slc16a3 or Slc16a7 or Slc16a1 | -
Major Facilitator(MFS) TCDB:2.A.1.13.1 | Butyrate [cytoplasm] + Pyruvate [extracellular] <-> Butyrate [extracellular] + Pyruvate [cytoplasm] | several | - | Slc16a1 | -
Butyrate transport (diffusion) | Butyrate [extracellular] <-> Butyrate [cytoplasm] | several | - | Slc27a6 or Fabp3 or Slc27a1 or Cd36 or Slc27a3 or Fabp1 or Fabp7 or Fabp5 or Slc27a4 or Fabp6 or Fabp4 or Fabp12 or Fabp9 | -
Major Facilitator(MFS) TCDB:2.A.1.13.1 | Butyrate [cytoplasm] + Propionate [extracellular] <-> Propionate [cytoplasm] + Butyrate [extracellular] | several | - | Slc16a1 | -
Major Facilitator(MFS) TCDB:2.A.1.13.1 | Butyrate [cytoplasm] + Formate [extracellular] <-> Butyrate [extracellular] + Formate [cytoplasm] | several | - | Slc16a1 | -
Butyrate transport via proton symport, reversible | H+ [extracellular] + Butyrate [extracellular] <-> H+ [cytoplasm] + Butyrate [cytoplasm] | several | - | Slc16a1 | -
Major Facilitator(MFS) TCDB:2.A.1.13.1 | Butyrate [extracellular] + All-Trans-Retinoate [cytoplasm] <-> Butyrate [cytoplasm] + All-Trans-Retinoate [extracellular] | several | - | Slc16a1 | -
Major Facilitator(MFS) TCDB:2.A.1.13.1 | Butyrate [cytoplasm] + (S)-Lactate [extracellular] <-> Butyrate [extracellular] + (S)-Lactate [cytoplasm] | several | - | Slc16a1 | -
Major Facilitator(MFS) TCDB:2.A.1.13.1 | Butyrate [extracellular] + (R)-3-Hydroxybutyrate [cytoplasm] <-> Butyrate [cytoplasm] + (R)-3-Hydroxybutyrate [extracellular] | several | - | Slc16a1 | -
Major Facilitator(MFS) TCDB:2.A.1.13.1 | Propionate [extracellular] + (R)-3-Hydroxybutyrate [cytoplasm] <-> Propionate [cytoplasm] + (R)-3-Hydroxybutyrate [extracellular] | several | - | Slc16a1 | -
Major Facilitator(MFS) TCDB:2.A.1.13.1 | (S)-Lactate [extracellular] + (R)-3-Hydroxybutyrate [cytoplasm] <-> (S)-Lactate [cytoplasm] + (R)-3-Hydroxybutyrate [extracellular] | several | - | Slc16a1 | -
(R)-3-Hydroxybutanoate transport via H+ symport | H+ [extracellular] + (R)-3-Hydroxybutyrate [extracellular] <-> H+ [cytoplasm] + (R)-3-Hydroxybutyrate [cytoplasm] | several | - | - | -
Major Facilitator(MFS) TCDB:2.A.1.13.1 | (S)-Lactate [cytoplasm] + Propionate [extracellular] <-> Propionate [cytoplasm] + (S)-Lactate [extracellular] | several | - | Slc16a1 | -
L lactate reversible transport via proton symport | H+ [extracellular] + (S)-Lactate [extracellular] <-> H+ [cytoplasm] + (S)-Lactate [cytoplasm] | several | - | Slc16a7 or Slc16a8 or Slc16a1 or Slc16a3 or Bsg | -
Major Facilitator(MFS) TCDB:2.A.1.13.1 | (S)-Lactate [cytoplasm] + Formate [extracellular] <-> (S)-Lactate [extracellular] + Formate [cytoplasm] | several | - | Slc16a1 | -
Major Facilitator(MFS) TCDB:2.A.1.13.1 | Propionate [cytoplasm] + Formate [extracellular] <-> Propionate [extracellular] + Formate [cytoplasm] | several | - | Slc16a1 | -
Major Facilitator (Mfs) Tcdb:2.A.1.13.1 | Pyruvate [extracellular] + Formate [cytoplasm] <-> Pyruvate [cytoplasm] + Formate [extracellular] | several | - | Slc16a1 | -
Major Facilitator(MFS) TCDB:2.A.1.13.1 | Formate [extracellular] + All-Trans-Retinoate [cytoplasm] <-> Formate [cytoplasm] + All-Trans-Retinoate [extracellular] | several | - | Slc16a1 | -
Chloride transport via formate countertransport | 2 Formate [cytoplasm] + Chloride [extracellular] -> 2 Formate [extracellular] + Chloride [cytoplasm] | several | - | Slc26a4 | -
Bicarbonate transport (Cl-/HCO3- exchange) | Bicarbonate [extracellular] + Chloride [cytoplasm] <-> Bicarbonate [cytoplasm] + Chloride [extracellular] | several | - | Slc4a2 or Slc4a9 or Slc4a1 or Slc4a3 | -
K+-Cl- cotransport | Chloride [extracellular] + Potassium [extracellular] <-> Chloride [cytoplasm] + Potassium [cytoplasm] | several | - | Slc12a7 or Slc12a5 or Slc12a6 or Slc12a4 | -
Sulfate transport via chloride countertransport (2:1) | Chloride [cytoplasm] + 2 Sulfate [extracellular] -> 2 Sulfate [cytoplasm] + Chloride [extracellular] | several | - | Slc26a6 | -
Transport of L-Alanine into the intestinal cells by ATB0 transporter | 2 Sodium [extracellular] + L-Alanine [extracellular] + Chloride [extracellular] -> 2 Sodium [cytoplasm] + L-Alanine [cytoplasm] + Chloride [cytoplasm] | several | - | Slc6a14 | -
Transport of Alanine via Pat4 | L-Alanine [extracellular] <-> L-Alanine [cytoplasm] | several | - | Slc36a4 | -
Y+LAT2 Utilized transport | Sodium [extracellular] + L-Alanine [cytoplasm] + L-Phenylalanine [extracellular] -> Sodium [cytoplasm] + L-Alanine [extracellular] + L-Phenylalanine [cytoplasm] | several | - | Slc7a6 | -
Exit of hydroxy-proline across the basolateral surface of enterocytes | Sodium [extracellular] + L-Alanine [extracellular] + Trans-4-Hydroxy-L-Proline [cytoplasm] -> Sodium [cytoplasm] + L-Alanine [cytoplasm] + Trans-4-Hydroxy-L-Proline [extracellular] | several | - | Slc1a4 | -
Transport of L-OH-Proline by the apical IMINO amino acid transporters in kidney and intestine | 2 Sodium [extracellular] + Chloride [extracellular] + Trans-4-Hydroxy-L-Proline [extracellular] -> 2 Sodium [cytoplasm] + Trans-4-Hydroxy-L-Proline [cytoplasm] + Chloride [cytoplasm] | several | - | Slc6a20a and Cltrn | -
GLYt7 LPAREN 311 RPAREN r | 3 Sodium [extracellular] + Glycine [extracellular] + Chloride [extracellular] <-> 3 Sodium [cytoplasm] + Glycine [cytoplasm] + Chloride [cytoplasm] | several | - | Slc6a5 | -
Na+-K+-Cl- cotransport | Sodium [extracellular] + 2 Chloride [extracellular] + Potassium [extracellular] <-> Sodium [cytoplasm] + 2 Chloride [cytoplasm] + Potassium [cytoplasm] | several | - | Slc12a1 or Slc12a2 | -
GLYt7 LPAREN 211 RPAREN r | 2 Sodium [extracellular] + Glycine [extracellular] + Chloride [extracellular] <-> 2 Sodium [cytoplasm] + Glycine [cytoplasm] + Chloride [cytoplasm] | several | - | Slc6a9 | -
Transport of 3-Ureidopropionate | 2 Sodium [extracellular] + Chloride [extracellular] + N-Carbamoyl-Beta-Alaninate [extracellular] <-> N-Carbamoyl-Beta-Alaninate [cytoplasm] + 2 Sodium [cytoplasm] + Chloride [cytoplasm] | several | - | - | -
Transport of 3-Ureidopropionate | H+ [extracellular] + N-Carbamoyl-Beta-Alaninate [extracellular] <-> H+ [cytoplasm] + N-Carbamoyl-Beta-Alaninate [cytoplasm] | several | - | - | -
Transport of 3-Ureidopropionate | N-Carbamoyl-Beta-Alaninate [extracellular] <-> N-Carbamoyl-Beta-Alaninate [cytoplasm] | several | - | - | -
GABA Transport by Bgt | Sodium [extracellular] + Chloride [extracellular] + 4-Aminobutanoate [extracellular] <-> Sodium [cytoplasm] + 4-Aminobutanoate [cytoplasm] + Chloride [cytoplasm] | several | - | Slc6a12 | -
ABUTt4 LPAREN 2 RPAREN r | 2 Sodium [extracellular] + 4-Aminobutanoate [extracellular] <-> 2 Sodium [cytoplasm] + 4-Aminobutanoate [cytoplasm] | several | - | Slc6a1 or Slc6a11 or Slc6a13 or Slc6a12 | -
4 aminobutyrate reversible transport in via proton symport | H+ [extracellular] + 4-Aminobutanoate [extracellular] <-> H+ [cytoplasm] + 4-Aminobutanoate [cytoplasm] | several | - | Slc36a1 | -
GABA Secretion via Secretory Vesicle (ATP Driven) | H2O [cytoplasm] + ATP [cytoplasm] + 4-Aminobutanoate [cytoplasm] -> H+ [cytoplasm] + ADP [cytoplasm] + Orthophosphate [cytoplasm] + 4-Aminobutanoate [extracellular] | several | - | Slc32a1 | -
HMR 9604 | 3 Sodium [extracellular] + 2 Chloride [extracellular] + 4-Aminobutanoate [extracellular] -> 3 Sodium [cytoplasm] + 4-Aminobutanoate [cytoplasm] + 2 Chloride [cytoplasm] | several | - | Slc6a12 | -
Na+-K+-Cl- cotransport (NH4+) | Sodium [extracellular] + Ammonium [extracellular] + 2 Chloride [extracellular] <-> Sodium [cytoplasm] + Ammonium [cytoplasm] + 2 Chloride [cytoplasm] | several | - | Slc12a1 or Slc12a2 | -
K+-Cl- cotransporter (NH4+) | Ammonium [extracellular] + Chloride [extracellular] <-> Ammonium [cytoplasm] + Chloride [cytoplasm] | several | - | Slc12a4 or Slc12a7 or Slc12a6 | -
Betaine Transport by Bgt | Sodium [extracellular] + Chloride [extracellular] + Glycine Betaine [extracellular] <-> Sodium [cytoplasm] + Chloride [cytoplasm] + Glycine Betaine [cytoplasm] | several | - | Slc6a12 | -
Bicarbonate transport (HCl/NaHCO3 exchange) | H+ [cytoplasm] + Sodium [extracellular] + Bicarbonate [extracellular] + Chloride [cytoplasm] <-> H+ [extracellular] + Sodium [cytoplasm] + Bicarbonate [cytoplasm] + Chloride [extracellular] | several | - | Slc4a8 or Slc4a10 | -
Transport of L-Leucine into the intestinal cells by ATB0 transporter | 2 Sodium [extracellular] + L-Leucine [extracellular] + Chloride [extracellular] -> 2 Sodium [cytoplasm] + L-Leucine [cytoplasm] + Chloride [cytoplasm] | several | - | Slc6a14 | -
Y+LAT2 Utilized transport | Sodium [extracellular] + L-Leucine [cytoplasm] + L-Homoserine [extracellular] -> Sodium [cytoplasm] + L-Leucine [extracellular] + L-Homoserine [cytoplasm] | several | - | Slc7a6 | -
Y+LAT2 Utilized transport | Sodium [extracellular] + L-Proline [extracellular] + L-Homoserine [cytoplasm] -> Sodium [cytoplasm] + L-Proline [cytoplasm] + L-Homoserine [extracellular] | several | - | Slc7a6 | -
Y+LAT2 Utilized transport | Sodium [extracellular] + L-Proline [cytoplasm] + L-Homoserine [extracellular] -> Sodium [cytoplasm] + L-Proline [extracellular] + L-Homoserine [cytoplasm] | several | - | Slc7a6 | -
Y+LAT2 Utilized transport | Sodium [extracellular] + L-Isoleucine [extracellular] + L-Homoserine [cytoplasm] -> Sodium [cytoplasm] + L-Isoleucine [cytoplasm] + L-Homoserine [extracellular] | several | - | Slc7a6 | -
Y+LAT2 Utilized transport | Ornithine [cytoplasm] + Sodium [extracellular] + L-Homoserine [extracellular] -> Ornithine [extracellular] + Sodium [cytoplasm] + L-Homoserine [cytoplasm] | several | - | Slc7a6 | -
Amino Acid-Polyamine-Organocation (APC) TCDB:2.A.3.8.1 | L-Alanine [extracellular] + L-Homoserine [cytoplasm] <-> L-Alanine [cytoplasm] + L-Homoserine [extracellular] | several | - | Slc7a5 | -
Y+LAT2 Utilized transport | Sodium [extracellular] + L-Alanine [cytoplasm] + L-Leucine [extracellular] -> Sodium [cytoplasm] + L-Alanine [extracellular] + L-Leucine [cytoplasm] | several | - | Slc7a6 | -
L alanine reversible transport via proton symport | H+ [extracellular] + L-Alanine [extracellular] <-> H+ [cytoplasm] + L-Alanine [cytoplasm] | several | - | Slc36a2 or Slc36a1 | -
Y+LAT2 Utilized transport | Sodium [extracellular] + L-Alanine [cytoplasm] + L-Tryptophan [extracellular] -> Sodium [cytoplasm] + L-Alanine [extracellular] + L-Tryptophan [cytoplasm] | several | - | Slc7a6 | -
Transport of Alanine by y+LAT1 or y+LAT2 with co-transporter of h in small intestine and kidney | H+ [extracellular] + L-Arginine [cytoplasm] + L-Alanine [extracellular] -> H+ [cytoplasm] + L-Arginine [extracellular] + L-Alanine [cytoplasm] | several | - | (Slc3a2 and Slc7a6) or (Slc7a7 and Slc3a2) | -
Y+LAT2 Utilized transport | Sodium [extracellular] + L-Alanine [cytoplasm] + L-Proline [extracellular] -> Sodium [cytoplasm] + L-Alanine [extracellular] + L-Proline [cytoplasm] | several | - | Slc7a6 | -
Y+LAT2 Utilized transport | L-Histidine [cytoplasm] + Sodium [extracellular] + L-Alanine [extracellular] -> Sodium [cytoplasm] + L-Alanine [cytoplasm] + L-Histidine [extracellular] | several | - | Slc7a6 | -
Y+LAT2 Utilized transport | Sodium [extracellular] + L-Alanine [cytoplasm] + L-Methionine [extracellular] -> Sodium [cytoplasm] + L-Alanine [extracellular] + L-Methionine [cytoplasm] | several | - | Slc7a6 | -
L-alanine/L-glutamine Na-dependent exchange (Ala-L in) | Sodium [extracellular] + L-Glutamine [cytoplasm] + L-Alanine [extracellular] -> Sodium [cytoplasm] + L-Glutamine [extracellular] + L-Alanine [cytoplasm] | several | - | Slc1a5 | -
Y+LAT2 Utilized transport | Sodium [extracellular] + L-Alanine [cytoplasm] + Glycine [extracellular] -> Sodium [cytoplasm] + L-Alanine [extracellular] + Glycine [cytoplasm] | several | - | Slc7a6 | -

Subsystem: Transport, extracellular